Transport, extracellular in an organism or community that the file does not name
Subsystem of MegaModel for ASV00177;seqs=186095;samples=840 from 1 members (ModelSEED/MicrobiomeNotebooks), a genome-scale metabolic model of an organism or community that the file does not name. It holds 3 reactions and 2 genes.
The model file names no subsystems; reactions are grouped by the subsystem or pathway that their identifiers have in BiGG, VMH, KEGG or MetaCyc, so a group may be only a fragment of its pathway.

reaction | equation | compartment | EC | gene rule | PMID
BZAMtex: Benzamide diffusion extracellular to periplasm | Benzamide [extracellular space] <-> Benzamide [periplasm] | several | - | - | -
GLYLEUHYDROc: Hydrolysis of Glycylleucine | Glycylleucine + H2O <-> Glycine + L-leucine | cytosol | 3.4.11.2 | ADH68_RS04850 or ADH68_RS03375 | -
GLYPROPRO1c: Hydrolysis of Prolylglycine | Glycylproline + H2O <-> L-proline + Glycine | cytosol | 3.4.13.18 | ADH68_RS04850 or ADH68_RS03375 | -